Glycolysis / Gluconeogenesis in an organism or community that the file does not name
Subsystem of SRR9205980.asm1 (Gibbons-Lab/2021_microbiome_course_data), a genome-scale metabolic model of an organism or community that the file does not name. It holds 29 reactions and 36 genes.
The model file names no subsystems; reactions are grouped by the subsystem or pathway that their identifiers have in BiGG, VMH, KEGG or MetaCyc, so a group may be only a fragment of its pathway.

- Ethanol + NADP+ ⇌ Acetaldehyde + H+ + NADPH in the cytosol. Alcohol dehydrogenase (ethanol, NADP) (EC 1.1.1.1, 1.1.1.184, 1.1.1.2, 1.1.1.21, 1.1.1.71), encoded by k141_1_54.
- D-Glycerate 2-phosphate ⇌ H2O + Phosphoenolpyruvate in the cytosol. Enolase (EC 4.2.1.11), encoded by k141_48_381.
- ADP + H+ + Phosphoenolpyruvate → ATP + Pyruvate in the cytosol. Pyruvate kinase (EC 2.7.1.40), encoded by k141_14_8 or k141_25_57.
- L-Lactate + NAD+ ⇌ H+ + NADH + Pyruvate in the cytosol. L-lactate dehydrogenase (EC 1.1.1.27), encoded by k141_48_402.
- CoA + NAD+ + Pyruvate → Acetyl-CoA + CO2 + NADH in the cytosol. Pyruvate dehydrogenase (EC 1.2.1.51, 1.2.4.1, 1.8.1.4, 2.3.1.12), encoded by k141_31_37 or k141_63_172.
- CoA + 2 Oxidized ferredoxin + Pyruvate → Acetyl-CoA + CO2 + 2 Reduced ferredoxin + H+ in the cytosol. Pyruvate-ferredoxin oxidoreductase (EC 1.2.7.1, 1.2.7.11), encoded by k141_25_28 or (k141_25_28 and k141_63_154 and k141_63_155 and k141_63_156).
- ATP + H2O + Pyruvate → AMP + 2 H+ + Phosphoenolpyruvate + Phosphate in the cytosol. Phosphoenolpyruvate synthase (EC 2.7.9.2), encoded by k141_47_62.
- D-Glucose 1-phosphate + H2O → D-Glucose + Phosphate in the cytosol. Glucose-1-phosphatase (EC 3.1.3.10), encoded by k141_37_20.
- D-Glucose (glc__bD_c) ⇌ D-Glucose (glc__D_c) in the cytosol. Aldose 1-epimerase (glucose), encoded by k141_38_22.
- ATP + D-Glucose → ADP + D-Glucose 6-phosphate + H+ in the cytosol. Hexokinase (D-glucose:ATP) (EC 2.7.1.1, 2.7.1.2), encoded by k141_31_163 or k141_48_118.
- D-Glucose 6-phosphate + H2O → D-Glucose + Phosphate in the cytosol. Glucose-6-phosphate phosphatase (EC 3.1.3.58, 3.1.3.9), encoded by k141_37_20.
- D-Glucose 6-phosphate ⇌ D-Fructose 6-phosphate in the cytosol. Glucose-6-phosphate isomerase (EC 5.3.1.9), encoded by k141_1_188.
- D-Fructose 6-phosphate ⇌ Dihydroxyacetone + Glyceraldehyde 3-phosphate in the cytosol. Fructose 6-phosphate aldolase (EC 4.1.2), encoded by k141_51_1.
- D-Fructose 1,6-bisphosphate ⇌ Dihydroxyacetone phosphate + Glyceraldehyde 3-phosphate in the cytosol. Fructose-bisphosphate aldolase (EC 4.1.2.13), encoded by k141_48_293 or k141_63_118.
- Dihydroxyacetone phosphate ⇌ Glyceraldehyde 3-phosphate in the cytosol. Triose-phosphate isomerase (EC 5.3.1.1), encoded by k141_43_227 or k141_58_96.
- Glyceraldehyde 3-phosphate + NAD+ + Phosphate ⇌ 3-Phospho-D-glyceroyl phosphate + H+ + NADH in the cytosol. Glyceraldehyde-3-phosphate dehydrogenase (EC 1.2.1.12, 1.2.1.59), encoded by k141_57_29.
- 3-Phospho-D-glycerate + ATP ⇌ 3-Phospho-D-glyceroyl phosphate + ADP in the cytosol. Phosphoglycerate kinase (EC 2.7.2.3), encoded by k141_43_227.
- Beta D glucose 6 phosphate ⇌ D-Fructose 6-phosphate in the cytosol. Glucose 6 phosphate isomerase (EC 5.3.1.9), encoded by k141_1_188.
- ATP + D-Fructose 6-phosphate → ADP + D-Fructose 1,6-bisphosphate + H+ in the cytosol. Phosphofructokinase (EC 2.7.1.11), encoded by k141_1_85 or k141_37_144 or (k141_1_85 and k141_37_144).
- D-Fructose 1,6-bisphosphate + H2O → D-Fructose 6-phosphate + Phosphate in the cytosol. Fructose-bisphosphatase (EC 3.1.3.11), encoded by k141_25_34.
- Alpha-D-glucose 6 phosphate ⇌ D-Fructose 6-phosphate in the cytosol. Glucose-6-phosphateisomerase,glycosome, encoded by k141_1_188.
- D-Fructose 1,6-bisphosphate + H+ + Phosphate → D-Fructose 6-phosphate + Diphosphate in the cytosol. Phosphofructokinase (ppi-dependent (EC 2.7.1.90), encoded by k141_37_144.
- D-Glucose 1-phosphate + H2O → D-Glucose + Phosphate in the periplasm. Glucose-1-phosphatase (EC 3.1.3.10), encoded by k141_18_29.
- Dihydrolipolprotein H2S2X + NAD+ → H+ + Lipoylprotein S2X + NADH in the cytosol. Glycine-cleavage complex (EC 1.8.1.4), encoded by k141_31_37 or k141_63_172 or (k141_31_37 and k141_63_172) or (k141_48_342 and k141_48_403 and k141_63_172).
- GTP + Oxaloacetate → CO2 + GDP + Phosphoenolpyruvate in the cytosol. Phosphoenolpyruvate carboxykinase (GTP) (EC 4.1.1.32), encoded by k141_48_154.
- D-Glucose 1-phosphate ⇌ Alpha-D-glucose 6 phosphate in the cytosol. Phosphoglucomutase (EC 5.4.2.2, 5.4.2.5), encoded by k141_63_188.
- D-Glycerate 2-phosphate ⇌ 3-Phospho-D-glycerate in the cytosol. Phosphoglycerate mutase (EC 5.4.2.1, 5.4.2.11, 5.4.2.12), encoded by k141_37_61 or k141_63_116.
- Glycogen C6H10O5 → Branching glycogen in the cytosol. 1,4-alpha-glucan branching enzyme (glycogen -> bglycogen) (EC 2.4.1.18), encoded by k141_31_12 or k141_37_246.
- Branching glycogen → Glycogen C6H10O5 in the cytosol. Glycogen debranching enzyme (bglycogen -> glycogen) (EC 2.4.1.18), encoded by k141_58_68.

Genes: k141_1_54, k141_48_381, k141_51_1, k141_48_293, k141_63_118, k141_25_34, k141_37_20, k141_18_29, k141_1_188, k141_38_22, k141_57_29, k141_31_37, k141_63_172, k141_48_342, k141_48_403, k141_31_12, k141_37_246, k141_58_68, k141_31_163, k141_48_118, k141_48_402, k141_48_154, k141_1_85, k141_37_144, k141_63_188, k141_43_227, k141_37_61, k141_63_116, k141_25_28, k141_63_154, k141_63_155, k141_63_156, k141_47_62, k141_14_8, k141_25_57, k141_58_96